One subsystem of AGORA 1.03 Bacteroides intestinalis 341, DSM 17393, a genome-scale metabolic model of Bacteroides intestinalis 341, DSM 17393: 111 reactions and 48 genes.

1. S-Propane-1,2-diol facilitated transport
   (S)-propane-1,2-diol [extracellular space] <-> (S)-propane-1,2-diol [cytosol]

2. meso-2,6-Diaminoheptanedioate transport via proton symport, reversible
   meso-2,6-Diaminoheptanedioate [extracellular space] + H+ [extracellular space] <-> meso-2,6-Diaminoheptanedioate [cytosol] + H+ [cytosol]

3. 2-Oxobutanoate transport via proton symport, reversible
   2-Oxobutanoate [extracellular space] + H+ [extracellular space] <-> 2-Oxobutanoate [cytosol] + H+ [cytosol]

4. Acetate Reversible Transport via Proton Symport
   acetate [extracellular space] + H+ [extracellular space] <-> acetate [cytosol] + H+ [cytosol]

5. adenine transport in via proton symport, reversible
   Adenine [extracellular space] + H+ [extracellular space] <-> Adenine [cytosol] + H+ [cytosol]

6. Adenosine Transport Cnt3
   Adenosine [extracellular space] + H+ [extracellular space] <-> Adenosine [cytosol] + H+ [cytosol]
   Genes: 471870.8.peg.3960

7. Adenosylcobalamin transport via ABC system
   Adenosylcobalamin [extracellular space] + ATP [cytosol] + H2O [cytosol] -> Adenosylcobalamin [cytosol] + ADP [cytosol] + H+ [cytosol] + phosphate [cytosol]
   Genes: (471870.8.peg.2233 and 471870.8.peg.2234) or (471870.8.peg.4709 and 471870.8.peg.4710)

8. L-arabinose transport via ABC system, EC 3.6.3.17
   L-arabinose [extracellular space] + ATP [cytosol] + H2O [cytosol] -> ADP [cytosol] + L-arabinose [cytosol] + H+ [cytosol] + phosphate [cytosol]

9. L-arganine reversible transport via proton symport
   L-argininium(1+) [extracellular space] + H+ [extracellular space] <-> L-argininium(1+) [cytosol] + H+ [cytosol]

10. L-asparagine reversible transport via proton symport
   L-asparagine [extracellular space] + H+ [extracellular space] <-> L-asparagine [cytosol] + H+ [cytosol]

11. Biotin transport via ABC system
   ATP [cytosol] + Biotin [extracellular space] + H2O [cytosol] -> ADP [cytosol] + Biotin [cytosol] + H+ [cytosol] + phosphate [cytosol]

12. calcium transport via ABC system, EC 3.6.3, 3.6.3.8
   ATP [cytosol] + calcium(2+) [extracellular space] + H2O [cytosol] -> ADP [cytosol] + calcium(2+) [cytosol] + H+ [cytosol] + phosphate [cytosol]

13. Cob(1)alamin transport via ABC system, EC 3.6.3.33
   ATP [cytosol] + Cob(I)alamin [extracellular space] + H2O [cytosol] -> ADP [cytosol] + Cob(I)alamin [cytosol] + H+ [cytosol] + phosphate [cytosol]
   Genes: (471870.8.peg.2233 and 471870.8.peg.2234) or (471870.8.peg.4709 and 471870.8.peg.4710)

14. Cob(II)alamin transport via ABC system
   ATP [cytosol] + Cob(II)alamin [extracellular space] + H2O [cytosol] -> ADP [cytosol] + Cob(II)alamin [cytosol] + H+ [cytosol] + phosphate [cytosol]
   Genes: (471870.8.peg.2233 and 471870.8.peg.2234) or (471870.8.peg.4709 and 471870.8.peg.4710)

15. cadmium transport out via ABC system, EC 3.6.3.3, 3.6.3.46
   ATP [cytosol] + Cadmium [cytosol] + H2O [cytosol] -> ADP [cytosol] + Cadmium [extracellular space] + H+ [cytosol] + phosphate [cytosol]
   Genes: 471870.8.peg.2387 or 471870.8.peg.3449

16. Cellobiose transport via ATP transporter
   ATP [cytosol] + cellobiose [extracellular space] + H2O [cytosol] -> ADP [cytosol] + cellobiose [cytosol] + H+ [cytosol] + phosphate [cytosol]

17. L-cysteinylglycine transport via ABC system
   ATP [cytosol] + L-cysteinylglycine [extracellular space] + H2O [cytosol] -> ADP [cytosol] + L-cysteinylglycine [cytosol] + H+ [cytosol] + phosphate [cytosol]

18. chorismate transport in/out via proton symport
   chorismate [extracellular space] + H+ [extracellular space] <-> chorismate [cytosol] + H+ [cytosol]

19. Chitobiose transport via ABC system
   ATP [cytosol] + N,N-diacetylchitobiose [extracellular space] + H2O [cytosol] -> ADP [cytosol] + N,N-diacetylchitobiose [cytosol] + H+ [cytosol] + phosphate [cytosol]

20. CO2 Transporter via Diffusion
   CO2 [extracellular space] <-> CO2 [cytosol]

21. chromate transport out via proton antiport
   chromate [cytosol] + H+ [extracellular space] <-> chromate [extracellular space] + H+ [cytosol]
   Genes: 471870.8.peg.3004 and 471870.8.peg.3005

22. cytosine transport inout via proton symporter
   cytosine [extracellular space] + H+ [extracellular space] <-> cytosine [cytosol] + H+ [cytosol]

23. L-cysteine reversible transport via proton symport
   L-cysteine [extracellular space] + H+ [extracellular space] <-> L-cysteine [cytosol] + H+ [cytosol]

24. Cytidine Transport in via Proton Symport, Reversible
   Cytidine [extracellular space] + H+ [extracellular space] <-> Cytidine [cytosol] + H+ [cytosol]
   Genes: 471870.8.peg.3960

25. Cobalt transport via ABC system
   ATP [cytosol] + Co2+ [extracellular space] + H2O [cytosol] -> ADP [cytosol] + Co2+ [cytosol] + H+ [cytosol] + phosphate [cytosol]

26. deoxyadenosine transport in via proton symport reversible
   2-deoxyadenosine [extracellular space] + H+ [extracellular space] <-> 2-deoxyadenosine [cytosol] + H+ [cytosol]
   Genes: 471870.8.peg.3960

27. deoxycytidine transport in via proton symport reversible
   Deoxycytidine [extracellular space] + H+ [extracellular space] <-> Deoxycytidine [cytosol] + H+ [cytosol]
   Genes: 471870.8.peg.3960

28. Fatty acid (dodecanoate) transport via facilitated irreversible diffusion
   laurate [extracellular space] <-> laurate [cytosol]

29. deoxyguanosine transport in via proton symport
   Deoxyguanosine [extracellular space] + H+ [extracellular space] -> Deoxyguanosine [cytosol] + H+ [cytosol]
   Genes: 471870.8.peg.3960

30. deoxyinosine transport in via proton symport
   Deoxyinosine [extracellular space] + H+ [extracellular space] -> Deoxyinosine [cytosol] + H+ [cytosol]
   Genes: 471870.8.peg.3960

31. deoxyuridine transport in via proton symport
   Deoxyuridine [extracellular space] + H+ [extracellular space] -> Deoxyuridine [cytosol] + H+ [cytosol]
   Genes: 471870.8.peg.3960

32. D-Lactate Transport via Proton Symport
   H+ [extracellular space] + (R)-lactate [extracellular space] <-> H+ [cytosol] + (R)-lactate [cytosol]

33. iron (II) transport via ABC system
   ATP [cytosol] + Fe2+ [extracellular space] + H2O [cytosol] -> ADP [cytosol] + Fe2+ [cytosol] + H+ [cytosol] + phosphate [cytosol]
   Genes: 471870.8.peg.3428

34. iron (III) transport via ABC system, EC 3.6.3.30
   ATP [cytosol] + Fe3+ [extracellular space] + H2O [cytosol] -> ADP [cytosol] + Fe3+ [cytosol] + H+ [cytosol] + phosphate [cytosol]

35. Folate transport via ECF transporter
   ATP [cytosol] + Folate [extracellular space] + H2O [cytosol] -> ADP [cytosol] + Folate [cytosol] + H+ [cytosol] + phosphate [cytosol]

36. formate transport in via proton symport
   Formate [extracellular space] + H+ [extracellular space] <-> Formate [cytosol] + H+ [cytosol]

37. galacturonate transport in via proton symport
   D-Galacturonate [cytosol] + H+ [cytosol] <-> D-Galacturonate [extracellular space] + H+ [extracellular space]
   Genes: 471870.8.peg.4220

38. D-galactose transport via ABC system, EC 3.6.3.17
   ATP [cytosol] + D-Galactose [extracellular space] + H2O [cytosol] -> ADP [cytosol] + D-Galactose [cytosol] + H+ [cytosol] + phosphate [cytosol]

39. Glycoaldehydye reversible transport
   glycolaldehyde [extracellular space] <-> glycolaldehyde [cytosol]

40. glucuronate transport in via proton symport
   D-glucuronate [extracellular space] + H+ [extracellular space] <-> D-glucuronate [cytosol] + H+ [cytosol]
   Genes: 471870.8.peg.4220

41. D-glucose transport via ABC system, EC 3.6.3.17
   ATP [cytosol] + D-glucose [extracellular space] + H2O [cytosol] -> ADP [cytosol] + D-glucose [cytosol] + H+ [cytosol] + phosphate [cytosol]

42. glycolate transport via proton symport, reversible
   glycolate [extracellular space] + H+ [extracellular space] <-> glycolate [cytosol] + H+ [cytosol]

43. Glycine Reversible Transport via Proton Symport
   Glycine [extracellular space] + H+ [extracellular space] <-> Glycine [cytosol] + H+ [cytosol]

44. Guanosine Transport in via Proton Symport Reversible
   Guanosine [extracellular space] + H+ [extracellular space] <-> Guanosine [cytosol] + H+ [cytosol]
   Genes: 471870.8.peg.3960

45. Transport of Guanine
   Guanine [extracellular space] <-> Guanine [cytosol]

46. H2O Transport via Diffusion
   H2O [extracellular space] <-> H2O [cytosol]

47. h2s transport (diffusion)
   Hydrogen sulfide [extracellular space] <-> Hydrogen sulfide [cytosol]

48. hydrogen transport
   Hydrogen [cytosol] <-> Hydrogen [extracellular space]

49. Fatty Acid Transport via Diffusion
   Hexadecanoate (n-C16:0) [extracellular space] <-> Hexadecanoate (n-C16:0) [cytosol]

50. Heme transport via ABC system, EC 3.6.3.41
   ATP [cytosol] + H2O [cytosol] + Protoheme [extracellular space] -> ADP [cytosol] + H+ [cytosol] + Protoheme [cytosol] + phosphate [cytosol]

51. Mercury (Hg+2) ABC transporter
   ATP [cytosol] + H2O [cytosol] + Hg2+ [cytosol] -> ADP [cytosol] + H+ [cytosol] + Hg2+ [extracellular space] + phosphate [cytosol]
   Genes: 471870.8.peg.2387 or 471870.8.peg.3449

52. Indole transport via proton symport, reversible
   H+ [extracellular space] + Indole [extracellular space] <-> H+ [cytosol] + Indole [cytosol]

53. Inosine Transport in via Proton Symport, Reversible
   H+ [extracellular space] + Inosine [extracellular space] <-> H+ [cytosol] + Inosine [cytosol]
   Genes: 471870.8.peg.3960

54. Isobutyrate transport via proton symport
   H+ [extracellular space] + Isobutyrate, 2-Methylpropanoate [extracellular space] <-> H+ [cytosol] + Isobutyrate, 2-Methylpropanoate [cytosol]

55. Isocaproate transport via proton symport
   H+ [extracellular space] + Isocaproate [extracellular space] <-> H+ [cytosol] + Isocaproate [cytosol]

56. Isovalerate transport via proton symport
   H+ [extracellular space] + Isovalerate, 3-Methylbutanoate [extracellular space] <-> H+ [cytosol] + Isovalerate, 3-Methylbutanoate [cytosol]

57. lactose transport via ABC system (import)
   ATP [cytosol] + H2O [cytosol] + Lactose [extracellular space] -> ADP [cytosol] + H+ [cytosol] + Lactose [cytosol] + phosphate [cytosol]

58. L-leucine reversible transport via proton symport
   H+ [extracellular space] + L-leucine [extracellular space] <-> H+ [cytosol] + L-leucine [cytosol]

59. L-lysine transport out via proton antiport reversible
   H+ [extracellular space] + L-lysinium(1+) [cytosol] <-> H+ [cytosol] + L-lysinium(1+) [extracellular space]
   Genes: 471870.8.peg.2999

60. maltose transport via ABC system, EC 3.6.3.19
   ATP [cytosol] + H2O [cytosol] + Maltose [extracellular space] -> ADP [cytosol] + H+ [cytosol] + Maltose [cytosol] + phosphate [cytosol]

61. mannotriose transport via ABC transporter
   ATP [cytosol] + H2O [cytosol] + mannotriose (beta-1,4) [extracellular space] -> ADP [cytosol] + H+ [cytosol] + mannotriose (beta-1,4) [cytosol] + phosphate [cytosol]

62. mannose transport via ABC transporter
   ATP [cytosol] + H2O [cytosol] + D-Mannose [extracellular space] -> ADP [cytosol] + H+ [cytosol] + D-Mannose [cytosol] + phosphate [cytosol]

63. L-methionine-S-oxide reductase, reversible
   L-Methionine Sulfoxide + Reduced thioredoxin <-> H2O + L-methionine + Oxidized thioredoxin  (cytosol)
   Genes: 471870.8.peg.4614

64. manganese transport in via proton symport
   H+ [extracellular space] + Mn2+ [extracellular space] -> H+ [cytosol] + Mn2+ [cytosol]
   Genes: 471870.8.peg.2325

65. Nicotinic acid transport by proton symport reversible
   H+ [cytosol] + Nicotinate [cytosol] <-> H+ [extracellular space] + Nicotinate [extracellular space]

66. Sodium Proton Antiporter (H:Na Is 1:1)
   H+ [extracellular space] + Sodium [cytosol] <-> H+ [cytosol] + Sodium [extracellular space]
   Genes: 471870.8.peg.2317 or 471870.8.peg.659 or 471870.8.peg.659

67. Nicotinamide transport by proton symport reversible
   H+ [cytosol] + Nicotinamide [cytosol] <-> H+ [extracellular space] + Nicotinamide [extracellular space]

68. Transport of Ammonium ion
   Ammonium [extracellular space] <-> Ammonium [cytosol]

69. O2 Transport (Diffusion)
   O2 [extracellular space] <-> O2 [cytosol]

70. Fatty Acid Transport via Diffusion
   octadecanoate (n-C18:0) [extracellular space] <-> octadecanoate (n-C18:0) [cytosol]

71. Fatty Acid Transport via Diffusion
   octadecenoate (n-C18:1) [extracellular space] <-> octadecenoate (n-C18:1) [cytosol]

72. orntithine reversible transport in via proton symport
   H+ [extracellular space] + Ornithine [extracellular space] <-> H+ [cytosol] + Ornithine [cytosol]

73. Lead (Pb+2) ABC transporter
   ATP [cytosol] + H2O [cytosol] + Lead [cytosol] -> ADP [cytosol] + H+ [cytosol] + Lead [extracellular space] + phosphate [cytosol]
   Genes: 471870.8.peg.2387 or 471870.8.peg.3449

74. phosphate transport via ABC system, EC 3.6.3.27
   ATP [cytosol] + H2O [cytosol] + phosphate [extracellular space] -> ADP [cytosol] + H+ [cytosol] + 2 phosphate [cytosol]
   Genes: 471870.8.peg.3255 and 471870.8.peg.3256 and 471870.8.peg.3257 and 471870.8.peg.3258

75. Transport of Orthophosphate
   H+ [extracellular space] + phosphate [extracellular space] <-> H+ [cytosol] + phosphate [cytosol]
   Genes: 471870.8.peg.4696

76. PIt7ir
   3 Sodium [extracellular space] + phosphate [extracellular space] -> 3 Sodium [cytosol] + phosphate [cytosol]
   Genes: 471870.8.peg.1564

77. Propionate transport via proton symport reversible
   H+ [cytosol] + propionate [cytosol] <-> H+ [extracellular space] + propionate [extracellular space]

78. Diphosphate export via proton symport
   H+ [cytosol] + Diphosphate [cytosol] -> H+ [extracellular space] + Diphosphate [extracellular space]
   Genes: 471870.8.peg.4696

79. L-Proline Reversible Transport via Proton Symport
   H+ [extracellular space] + L-proline [extracellular space] <-> H+ [cytosol] + L-proline [cytosol]

80. Putrescine-ABC transport, EC 3.6.3.31
   ATP [cytosol] + H2O [cytosol] + Putrescine [extracellular space] -> ADP [cytosol] + H+ [cytosol] + phosphate [cytosol] + Putrescine [cytosol]
   Genes: 471870.8.peg.1796 and 471870.8.peg.1797 and 471870.8.peg.1798 and 471870.8.peg.1799

81. Transport of Pyridoxamine via Diffusion
   Pyridoxamine [extracellular space] <-> Pyridoxamine [cytosol]
   Genes: 471870.8.peg.3349

82. Transport of Pyridoxine via Diffusion
   Pyridoxine [extracellular space] <-> Pyridoxine [cytosol]
   Genes: 471870.8.peg.3349

83. Transport of Pyridoxal
   Pyridoxal [extracellular space] <-> Pyridoxal [cytosol]
   Genes: 471870.8.peg.3349

84. raffinose transport via ABC system (import)
   ATP [cytosol] + H2O [cytosol] + Raffinose [extracellular space] -> ADP [cytosol] + H+ [cytosol] + phosphate [cytosol] + Raffinose [cytosol]

85. L-rhamnose transport via proton symport
   H+ [extracellular space] + L-Rhamnose [extracellular space] <-> H+ [cytosol] + L-Rhamnose [cytosol]
   Genes: 471870.8.peg.1134 or 471870.8.peg.2552 or 471870.8.peg.543

86. L-serine reversible transport via proton symport
   H+ [extracellular space] + L-serine [extracellular space] <-> H+ [cytosol] + L-serine [cytosol]

87. Siroheme transport via ABC system
   ATP [cytosol] + H2O [cytosol] + Siroheme [extracellular space] -> ADP [cytosol] + H+ [cytosol] + phosphate [cytosol] + Siroheme [cytosol]

88. sulfate transport in via proton symport
   H+ [extracellular space] + sulfate [extracellular space] <-> H+ [cytosol] + sulfate [cytosol]
   Genes: 471870.8.peg.1048 or 471870.8.peg.2594

89. spermidine transport via ABC system, EC 3.6.3.31
   ATP [cytosol] + H2O [cytosol] + Spermidine [extracellular space] -> ADP [cytosol] + H+ [cytosol] + phosphate [cytosol] + Spermidine [cytosol]
   Genes: 471870.8.peg.1796 and 471870.8.peg.1797 and 471870.8.peg.1798 and 471870.8.peg.1799

90. stachyose transport via ABC system (import)
   ATP [cytosol] + H2O [cytosol] + Stachyose [extracellular space] -> ADP [cytosol] + H+ [cytosol] + phosphate [cytosol] + Stachyose [cytosol]

91. succinate transport via proton symport
   H+ [extracellular space] + Succinate [extracellular space] <-> H+ [cytosol] + Succinate [cytosol]

92. sucrose transport in via proton symport
   H+ [extracellular space] + Sucrose [extracellular space] -> H+ [cytosol] + Sucrose [cytosol]

93. Thymidine Transport in via Proton Symport Reversible
   H+ [extracellular space] + Thymidine [extracellular space] <-> H+ [cytosol] + Thymidine [cytosol]
   Genes: 471870.8.peg.3960

94. L-threonine reversible transport via proton symport
   H+ [extracellular space] + L-threonine [extracellular space] <-> H+ [cytosol] + L-threonine [cytosol]

95. L-tryptophan reversible transport via proton symport
   H+ [extracellular space] + L-tryptophan [extracellular space] <-> H+ [cytosol] + L-tryptophan [cytosol]

96. Tetradecanoate (Transport)
   tetradecanoate (n-C14:0) [extracellular space] <-> tetradecanoate (n-C14:0) [cytosol]

97. uracil transport in via proton symport
   H+ [extracellular space] + uracil [extracellular space] -> H+ [cytosol] + uracil [cytosol]

98. Urea Transport via Facilitate Diffusion
   Urea [extracellular space] <-> Urea [cytosol]

99. Uridine Transport in via Proton Symport Reversible
   H+ [extracellular space] + Uridine [extracellular space] <-> H+ [cytosol] + Uridine [cytosol]
   Genes: 471870.8.peg.3960

100. L-valine reversible transport via proton symport
   H+ [extracellular space] + L-valine [extracellular space] <-> H+ [cytosol] + L-valine [cytosol]

101. D-xylose transport via ABC system
   ATP [cytosol] + H2O [cytosol] + aldehydo-D-xylose [extracellular space] -> ADP [cytosol] + H+ [cytosol] + phosphate [cytosol] + aldehydo-D-xylose [cytosol]

102. D-Xylose Reversible Transport
   aldehydo-D-xylose [extracellular space] <-> aldehydo-D-xylose [cytosol]
   Genes: 471870.8.peg.2044 or 471870.8.peg.2566

103. zinc transport via ABC system, EC 3.6.3.5
   ATP [cytosol] + H2O [cytosol] + Zinc [extracellular space] -> ADP [cytosol] + H+ [cytosol] + phosphate [cytosol] + Zinc [cytosol]
   Genes: 471870.8.peg.4353 and 471870.8.peg.934 and 471870.8.peg.935

104. Major Facilitator(MFS) TCDB:2.A.1.14.6
   Chloride [extracellular space] <-> Chloride [cytosol]
   Genes: 471870.8.peg.145

105. Copper transport via ABC system, EC 3.6.3.4
   ATP [cytosol] + Cu2+ [extracellular space] + H2O [cytosol] -> ADP [cytosol] + Cu2+ [cytosol] + H+ [cytosol] + phosphate [cytosol]
   Genes: 471870.8.peg.2387 or 471870.8.peg.3449

106. Copper export via ATPase, EC 3.6.3, 3.6.3.4
   ATP [cytosol] + Cu2+ [cytosol] + H2O [cytosol] -> ADP [cytosol] + Cu2+ [extracellular space] + H+ [cytosol] + phosphate [cytosol]
   Genes: 471870.8.peg.2387 or 471870.8.peg.3449

107. H+/K+ Gastric/Non-Gastric P-ATPase And ABC ATPase, EC 3.6.3.10, 3.6.3.12
   ATP [cytosol] + H2O [cytosol] + potassium [extracellular space] -> ADP [cytosol] + H+ [extracellular space] + potassium [cytosol] + phosphate [cytosol]
   Genes: 471870.8.peg.484 and 471870.8.peg.485 and 471870.8.peg.486

108. potassium transport via uniport reversible (facilitated diffusion)
   potassium [extracellular space] <-> potassium [cytosol]
   Genes: 471870.8.peg.3760 or 471870.8.peg.4521

109. potassium proton antiporter irreversible
   H+ [extracellular space] + potassium [cytosol] -> H+ [cytosol] + potassium [extracellular space]
   Genes: (471870.8.peg.3637 and 471870.8.peg.3638) or (471870.8.peg.4230 and 471870.8.peg.4231)

110. magnesium transport via ABC system, EC 3.6.3.2
   ATP [cytosol] + H2O [cytosol] + magnesium [extracellular space] -> ADP [cytosol] + H+ [cytosol] + magnesium [cytosol] + phosphate [cytosol]

111. magnesium transport in/out via permease (no H+)
   magnesium [cytosol] <-> magnesium [extracellular space]
   Genes: 471870.8.peg.4270

Subsystem: Transport, extracellular